A KEGG organism pathway
Organism: Pseudoalteromonas sp. PS1M3 (Prokaryotes > Bacteria > other Gammaproteobacteria > Pseudoalteromonas)
The steps and any description are KEGG's general ones. This genome's genes are matched to them by orthology.
Only part of this genome's gene assignments is listed here.

## Reaction sequence 1 (genes listed for only part of it)
(1) Acetyl-CoA => Pyruvate. Reaction R01196 or R10866.
(2) Pyruvate => Phosphoenolpyruvate. ATP + Pyruvate + H2O <=> AMP + Phosphoenolpyruvate + Orthophosphate (R00199, EC 2.7.9.2). Catalysed by pyruvate, water dikinase: ppsA (PS1M3_39160).
(3) Phosphoenolpyruvate => Oxaloacetate. Orthophosphate + Oxaloacetate <=> H2O + Phosphoenolpyruvate + CO2 (R00345, EC 4.1.1.31). Catalysed by phosphoenolpyruvate carboxylase: ppc (PS1M3_36460).
(4) Oxaloacetate => (S)-Malate. (S)-Malate + NAD+ <=> Oxaloacetate + NADH + H+ (R00342, EC 1.1.1.37). Catalysed by malate dehydrogenase: mdh (PS1M3_28460).
(5) (S)-Malate <=> Fumarate. (S)-Malate <=> Fumarate + H2O (R01082, EC 4.2.1.2). Catalysed by fumarate hydratase, class II: fumC (PS1M3_00440).
(6) Fumarate <=> Succinate. Quinone + Succinate <=> Hydroquinone + Fumarate (R02164, EC 1.3.5.1). Catalysed by succinate dehydrogenase flavoprotein subunit: sdhA (PS1M3_16730); succinate dehydrogenase iron-sulfur subunit: sdhB (PS1M3_16720); succinate dehydrogenase cytochrome b subunit: sdhC (PS1M3_16750); succinate dehydrogenase membrane anchor subunit: sdhD (PS1M3_16740).
(7) Succinate => Succinyl-CoA. ATP + Succinate + CoA <=> ADP + Orthophosphate + Succinyl-CoA (R00405, EC 6.2.1.5). Catalysed by succinyl-CoA synthetase beta subunit: sucC (PS1M3_16690).
(8) Succinyl-CoA => 2-Oxoglutarate. Reaction R01197.
(9) 2-Oxoglutarate => Isocitrate. Isocitrate + NADP+ <=> 2-Oxoglutarate + CO2 + NADPH + H+ (R00267, EC 1.1.1.42). Catalysed by isocitrate dehydrogenase: icd (PS1M3_13300).
(10) Isocitrate => cis-Aconitate. Isocitrate <=> cis-Aconitate + H2O (R01900, EC 4.2.1.3). Catalysed by aconitate hydratase A / 2-methylisocitrate dehydratase: PS1M3_30740.
(11) cis-Aconitate => Citrate. Citrate <=> cis-Aconitate + H2O (R01325, EC 4.2.1.3). Catalysed by aconitate hydratase A / 2-methylisocitrate dehydratase: PS1M3_30740.
(12) Citrate => (3S)-Citryl-CoA. Reaction R01322.
(13) (3S)-Citryl-CoA => Oxaloacetate + Acetyl-CoA. Reaction R00354.

## Further reactions
* Acetyl-CoA => Malonyl-CoA. ATP + Acetyl-CoA + HCO3- <=> ADP + Orthophosphate + Malonyl-CoA (R00742, EC 6.4.1.2). Catalysed by acetyl-CoA carboxylase carboxyl transferase subunit beta: accD1 (PS1M3_09070); acetyl-CoA carboxylase biotin carboxyl carrier protein: accB (PS1M3_29770).
* 10-Formyltetrahydrofolate => 5,10-Methenyltetrahydrofolate. 5,10-Methenyltetrahydrofolate + H2O <=> 10-Formyltetrahydrofolate + H+ (R01655, EC 3.5.4.9). Catalysed by methylenetetrahydrofolate dehydrogenase (NADP+) / methenyltetrahydrofolate cyclohydrolase: folD (PS1M3_09390).
* 5,10-Methenyltetrahydrofolate => 5,10-Methylenetetrahydrofolate. 5,10-Methylenetetrahydrofolate + NADP+ <=> 5,10-Methenyltetrahydrofolate + NADPH (R01220, EC 1.5.1.5). Catalysed by methylenetetrahydrofolate dehydrogenase (NADP+) / methenyltetrahydrofolate cyclohydrolase: folD.
* Acetyl phosphate <=> Acetate. ATP + Acetate <=> ADP + Acetyl phosphate (R00315, EC 2.7.2.1). Catalysed by acetate kinase: ackA (PS1M3_13590).
* Acetate => Acetyl-CoA. ATP + Acetate + CoA <=> AMP + Diphosphate + Acetyl-CoA (R00235, EC 6.2.1.1). Catalysed by acetyl-CoA synthetase: acsA (PS1M3_24050).

The pathway described above: Carbon fixation pathways in prokaryotes - Pseudoalteromonas sp. PS1M3
KEGG pathway psps00720
Class: Metabolism > Energy metabolism

Carbon fixation is an important pathway for autotrophs living in various environments. Plants and cyanobacteria fix CO2 as organic compounds using solar energy mainly by the reductive pentose phosphate cycle (also called Calvin cycle, Calvin-Benson cycle, or Calvin-Benson-Bassham cycle). There are, at least, five additional carbon fixation pathways known to exist in autotrophic bacteria and archaea, which differ in reducing compounds, energy source, and oxygen sensitivity of enzymes. (i) The reductive citric acid cycle (Arnon-Buchanan cycle) is found in microaerophiles and anaerobes, such as green sulfur bacteria. In one complete turn of this cycle, four molecules of CO2 are fixed by the enzymes that are sensitive to oxygen, resulting in the production of one molecule of oxaloacetate, which is itself an intermediate of the cycle. (ii) The reductive acetyl-CoA pathway (Wood-Ljungdahl pathway) is found in strictly anaerobic bacteria and archaea (Proteobacteria, Planctomycetes, Spirochaetes, and Euryarchaeota), some of which are methane-forming. A bifunctional enzyme, carbon monoxide dehydrogenase/acetyl-CoA synthase, catalyzes the reactions from CO2 to CO and from CO2 to a methyl group, and then to generate acetyl-CoA. (iii) The 3-hydroxypropionate bicycle is found in some green non-sulphur bacteria of the family Chloroflexaceae. In one complete turn of this bicycle, three molecules of bicarbonate are converted into one molecule of pyruvate. In addition, this bicycle provides the secondary benefit of useful intermediates for biosynthesis: acetyl-CoA, glyoxylate, and succinyl-CoA. (iv) The hydroxypropionate-hydroxybutyrate cycle is found in aerobic Crenarchaeota, Acidianus, Metallosphaera, and Sulfolobales. Some of the intermediates and the carboxylation reactions are the same as in the 3-hydroxypropionate bicycle. One complete turn of this cycle generates two molecules of acetyl-CoA, one of which is reutilized in the the cycle and the other is removed for cell material biosynthesis. (v) The dicarboxylate-hydroxybutyrate cycle was named after its intermediates: succinate (a kind of dicarboxylate) and hydroxybutyrate. This cycle has been found only in Ignicoccus hospitals, a strictly anaerobic hyperthermophilic archaea. Recent genome study suggests that this cycle may exist in Desulfurococcales (to which Ignicoccus belongs) and Thermoproteales (a taxon close to the origin of archaea). The first half of the cycle, from acetyl-CoA to succinate-CoA, corresponds to the reductive citric acid cycle and the latter half of the cycle, from succinate-CoA to two molecules of acetyl-CoA, corresponds to the hydroxypropionate-hydroxybutyrate cycle.

## Modules complete in this genome
* Phosphate acetyltransferase-acetate kinase pathway, acetyl-CoA => acetate (M00579)
